Glutathione metabolism in Midichloria mitochondrii (strain IricVA)
Subsystem of Path2Models BMID000000141706, a genome-scale metabolic model of Midichloria mitochondrii (strain IricVA). It holds 6 reactions and 7 genes.
The model assigns no subsystems; reactions are grouped by the KEGG pathway of their KEGG reaction, so a group may be only a fragment of its pathway. Arrows are two-way because the pipeline did not curate directions.

- CO(2) + 2-oxoglutarate + NADPH <=> NADP(+) + isocitrate(3-) in the intracellular. Isocitrate:NADP+ oxidoreductase (decarboxylating) (EC 1.1.1.42), encoded by midi_00671.
- hexyl group + R-S-Glutathione <=> glutathione + RX in the intracellular. RX:glutathione R-transferase (EC 2.5.1.18), encoded by midi_00350.
- H(+) + glutathione + ADP + phosphate <=> glycine + ATP + L-gamma-glutamyl-L-cysteinate(1-) in the intracellular. gamma-L-glutamyl-L-cysteine:glycine ligase (ADP-forming) (EC 6.3.2.3), encoded by midi_00193 or MetaCyc_GI3H_194_MONOMER.
- H(+) + L-gamma-glutamyl-L-cysteinate(1-) + ADP + phosphate <=> ATP + L-cysteine zwitterion + L-glutamate in the intracellular. L-glutamate:L-cysteine gamma-ligase (ADP-forming) (EC 6.3.2.2), encoded by midi_00348 or MetaCyc_GI3H_348_MONOMER.
- H2O + L-cysteinylglycine <=> glycine + L-cysteine zwitterion in the intracellular. L-cysteinylglycine dipeptidase (EC 3.4.11.1, 3.4.11.2, 3.4.11.23, 3.4.13.-, 3.4.13.18, 3.4.13.3), encoded by midi_00198.
- H2O + R-S-Cysteinylglycine <=> S-alkyl-L-cysteine + glycine in the intracellular. R04951 (EC 3.4.11.1, 3.4.11.2, 3.4.11.23, 3.4.13.-), encoded by midi_00198.

Genes: midi_00671, midi_00193, MetaCyc_GI3H_194_MONOMER, midi_00348, MetaCyc_GI3H_348_MONOMER, midi_00350, midi_00198